enterocyte_BiGG (Anna-cell/mimeco): Transport, mitochondria
Organism: Homo sapiens
3 reactions.
The model file names no subsystems; reactions are grouped by the subsystem or pathway that their identifiers have in BiGG, VMH, KEGG or MetaCyc, so a group may be only a fragment of its pathway.

reaction | equation | compartment | EC | gene rule | PMID
DGTPtm: transport of dGTP into mitochondria | dGTP [cytosol] -> dGTP [mitochondrion] | several | - | - | -
FADtm: transport of fad into mitochondria | FAD [cytosol] <-> FAD [mitochondrion] | several | - | - | -
NADtm: transport of NAD into mitochondria | NAD+ [cytosol] <-> NAD+ [mitochondrion] | several | - | - | -